KBase model GCF_001028705.1: Terpenoid backbone biosynthesis
Organism: Croceicoccus naphthovorans
12 reactions and 7 genes.
The model file names no subsystems; reactions are grouped by the subsystem or pathway that their identifiers have in BiGG, VMH, KEGG or MetaCyc, so a group may be only a fragment of its pathway.

- NADPH + H+ + 1-Hydroxy-2-methyl-2-butenyl 4-diphosphate -> H2O + NADP + DMAPP in the cytosol. dimethyallyl diphosphate:NADP+ oxidoreductase (EC 1.17.1.2), encoded by AB433_RS13745.
- Isopentenyldiphosphate + DMAPP -> PPi + H+ + Geranyldiphosphate in the cytosol. Dimethylallyl-diphosphate:isopentenyl-diphosphate (EC 2.5.1.1), encoded by AB433_RS06865.
- Isopentenyldiphosphate + Geranyldiphosphate -> PPi + H+ + Farnesyldiphosphate in the cytosol. Geranyl-diphosphate:isopentenyl-diphosphate geranyltrans-transferase (EC 2.5.1.10), encoded by AB433_RS06865.
- 8 Isopentenyldiphosphate + Farnesyldiphosphate <-> 8 PPi + 8 H+ + Bactoprenyl diphosphate in the cytosol. Undecaprenyl diphosphate synthase (EC 2.5.1.31), encoded by AB433_RS12510.
- 3 Isopentenyldiphosphate + Farnesyldiphosphate -> 3 PPi + 3 H+ + all-trans-Hexaprenyl diphosphate in the cytosol. (2E,6E)-farnesyl-diphosphate:isopentenyl-diphosphate farnesyltranstransferase (adding 3 isopentenyl units) (EC 2.5.1.83), no gene assigned.
- NADP + 2-C-methyl-D-erythritol4-phosphate <-> NADPH + H+ + 1-deoxy-D-xylulose5-phosphate in the cytosol. 1-Deoxy-D-xylulose-5-phosphate isomeroreductase (EC 1.1.1.267), encoded by AB433_RS12500.
- NADH + H+ + 1-Hydroxy-2-methyl-2-butenyl 4-diphosphate -> H2O + NAD + DMAPP in the cytosol. 1-hydroxy-2-methyl-2-(E)-butenyl 4-diphosphate reductase (dmpp) (EC 1.17.1.2), encoded by AB433_RS13745.
- NADH + H+ + 1-Hydroxy-2-methyl-2-butenyl 4-diphosphate -> H2O + NAD + Isopentenyldiphosphate in the cytosol. isopentenyl-diphosphate:NAD+ oxidoreductase (EC 1.17.1.2), encoded by AB433_RS13745.
- CTP + 2-C-methyl-D-erythritol4-phosphate <-> PPi + 4--cytidine5-diphospho-2-C-methyl-D-erythritol in the cytosol. CTP: 2-C-Methyl-D-erythritol 4-phosphate cytidylyltransferase (EC 2.7.7.60), encoded by AB433_RS08840 and AB433_RS18100.
- ATP + 4--cytidine5-diphospho-2-C-methyl-D-erythritol <-> ADP + H+ + 2-phospho-4--cytidine5-diphospho-2-C-methyl-D-erythritol in the cytosol. ATP:4-(Cytidine 5'-diphospho)-2-C-methyl-D-erythritol 2-phosphotransferase (EC 2.7.1.148), encoded by AB433_RS11485.
- 2-phospho-4--cytidine5-diphospho-2-C-methyl-D-erythritol <-> CMP + 2-C-methyl-D-erythritol2-4-cyclodiphosphate in the cytosol. 2-Phospho-4-(cytidine 5'-diphospho)-2-C-methyl-D-erythritol CMP-lyase (cyclizing) (EC 4.6.1.12), encoded by AB433_RS08840.
- NADPH + H+ + 1-Hydroxy-2-methyl-2-butenyl 4-diphosphate -> H2O + NADP + Isopentenyldiphosphate in the cytosol. isopentenyl-diphosphate:NAD(P)+ oxidoreductase (EC 1.17.1.2), encoded by AB433_RS13745.